A KEGG organism pathway
Organism: Anoplopoma fimbria (sablefish) (Eukaryotes > Animals > Fishes > other Teleostei)
The steps and any description are KEGG's general ones. This genome's genes are matched to them by orthology.

Reaction sequence 1:
1) Oxaloacetate + Acetyl-CoA => Citrate. Citrate + CoA <=> Acetyl-CoA + H2O + Oxaloacetate (R00351, EC 2.3.3.1). Catalysed by citrate synthase: cs (129099588).
2) Citrate => Isocitrate. Citrate <=> cis-Aconitate + H2O (R01325, EC 4.2.1.3). Catalysed by aconitate hydratase: aco2 (129091228), aco1 (129093246), 129098762. Then: Isocitrate <=> cis-Aconitate + H2O (R01900, EC 4.2.1.3). Catalysed by aconitate hydratase: aco2, aco1, 129098762. Alternatively: Citrate <=> Isocitrate (R01324, EC 4.2.1.3). Catalysed by aconitate hydratase: aco2, aco1, 129098762.
3) Isocitrate => 2-Oxoglutarate. Isocitrate + NADP+ <=> Oxalosuccinate + NADPH + H+ (R01899, EC 1.1.1.42). Catalysed by isocitrate dehydrogenase: idh1 (129104685), idh2 (129107890), 129109191. Then: Oxalosuccinate <=> 2-Oxoglutarate + CO2 (R00268, EC 1.1.1.42). Catalysed by isocitrate dehydrogenase: idh1, idh2, 129109191. Alternatively: Isocitrate + NADP+ <=> 2-Oxoglutarate + CO2 + NADPH + H+ (R00267, EC 1.1.1.42). Catalysed by isocitrate dehydrogenase: idh1, idh2, 129109191. Alternatively: Isocitrate + NAD+ <=> 2-Oxoglutarate + CO2 + NADH + H+ (R00709, EC 1.1.1.41). Catalysed by isocitrate dehydrogenase (NAD+): idh3g (129099654), 129100132, 129103114, idh3b (129105359), idh3a (129108356).

Further reactions:
* 3-Methyl-2-oxobutanoic acid <=> L-Valine. L-Valine + 2-Oxoglutarate <=> 3-Methyl-2-oxobutanoic acid + L-Glutamate (R01214, EC 2.6.1.42). Catalysed by branched-chain amino acid aminotransferase: bcat2 (129098069), bcat1 (129112543).
* (S)-3-Methyl-2-oxopentanoic acid <=> L-Isoleucine. L-Isoleucine + 2-Oxoglutarate <=> (S)-3-Methyl-2-oxopentanoic acid + L-Glutamate (R02199, EC 2.6.1.42). Catalysed by branched-chain amino acid aminotransferase: bcat2, bcat1.
* L-Glutamate => N-Acetyl-L-glutamate. Acetyl-CoA + L-Glutamate <=> CoA + N-Acetyl-L-glutamate (R00259, EC 2.3.1.1). Catalysed by N-acetylglutamate synthase: nags (129098901).
* N-Acetylornithine => L-Ornithine. N-Acetylornithine + H2O <=> Acetate + L-Ornithine (R00669, EC 3.5.1.14). Catalysed by aminoacylase: 129105509.
* 2-Oxoglutarate <=> L-Glutamate. L-Alanine + 2-Oxoglutarate <=> Pyruvate + L-Glutamate (R00258, EC 2.6.1.2). Catalysed by alanine transaminase: 129089264, 129094588, 129094657, gpt2 (129102346), si:ch211-217a12.1 (129110504), gpt (129111614).
* Links 2-Oxoglutarate + L-Phenylalanine and L-Glutamate + Phenylpyruvate. L-Phenylalanine + 2-Oxoglutarate <=> Phenylpyruvate + L-Glutamate (R00694, EC 2.6.1.1). Catalysed by aspartate aminotransferase, cytoplasmic: got1 (129092096), 129095311, got1l1 (129100747); aspartate aminotransferase, mitochondrial: got2b (129100269).
* Links 2-Oxoglutarate + L-Tyrosine and L-Glutamate + 3-(4-Hydroxyphenyl)pyruvate. L-Tyrosine + 2-Oxoglutarate <=> 3-(4-Hydroxyphenyl)pyruvate + L-Glutamate (R00734, EC 2.6.1.1). Catalysed by aspartate aminotransferase, cytoplasmic: got1, 129095311, got1l1; aspartate aminotransferase, mitochondrial: got2b.
* 2-Oxoglutarate => Succinyl-CoA. 2-Oxoglutarate + CoA + NAD+ <=> Succinyl-CoA + CO2 + NADH + H+ (R08549, EC 1.2.1.105). Catalysed by 2-oxoglutarate dehydrogenase E1 component: ogdhl (129092016), ogdha (129100795), ogdhb (129102143); dihydrolipoyl dehydrogenase: dldh (129108186); 2-oxoglutarate dehydrogenase E2 component (dihydrolipoamide succinyltransferase): dlst (129103457), 129107201.
* 2-Oxoadipate => Glutaryl-CoA. 2-Oxoadipate + CoA + NAD+ <=> Glutaryl-CoA + CO2 + NADH + H+ (R01933, EC 1.2.1.-). Catalysed by dihydrolipoyl dehydrogenase: dldh; 2-oxoglutarate dehydrogenase E2 component (dihydrolipoamide succinyltransferase): dlst, 129107201; 2-oxoadipate dehydrogenase E1 component: dhtkd1 (129107801).
* 2-Oxoadipate <=> L-2-Aminoadipate. L-2-Aminoadipate + 2-Oxoglutarate <=> 2-Oxoadipate + L-Glutamate (R01939, EC 2.6.1.39). Catalysed by kynurenine/2-aminoadipate aminotransferase: aadat (129093906).
* Pyruvate => Acetyl-CoA. Pyruvate + CoA + NAD+ <=> Acetyl-CoA + CO2 + NADH + H+ (R00209, EC 1.2.1.104). Catalysed by pyruvate dehydrogenase E1 component subunit alpha: pdha1b (129110563), pdha1a (129113046); pyruvate dehydrogenase E1 component subunit beta: pdhb (129106425); dihydrolipoyl dehydrogenase: dldh; pyruvate dehydrogenase E2 component (dihydrolipoyllysine-residue acetyltransferase): dlat (129113196).
* 3-Methyl-2-oxobutanoic acid => 2-Methylpropanoyl-CoA. 3-Methyl-2-oxobutanoic acid + CoA + NAD+ <=> 2-Methylpropanoyl-CoA + CO2 + NADH + H+ (R01210, EC 1.2.1.25). Catalysed by 2-oxoisovalerate dehydrogenase E1 component subunit alpha: bckdha (129093756); 2-oxoisovalerate dehydrogenase E1 component subunit beta: bckdhb (129109726); dihydrolipoyl dehydrogenase: dldh; 2-oxoisovalerate dehydrogenase E2 component (dihydrolipoyl transacylase): dbt (129094358).
* 2-Oxobutanoate <=> (S)-2-Aminobutanoate. (S)-2-Aminobutanoate + 2-Oxoglutarate <=> 2-Oxobutanoate + L-Glutamate (R10991, EC 2.6.1.42). Catalysed by branched-chain amino acid aminotransferase: bcat2, bcat1.
* 2-Oxobutanoate <=> (S)-2-Aminobutanoate. L-Alanine + 2-Oxobutanoate <=> Pyruvate + (S)-2-Aminobutanoate (R10992, EC 2.6.1.44). Catalysed by alanine-glyoxylate transaminase / (R)-3-amino-2-methylpropionate-pyruvate transaminase: 129102107, 129102201.
* (S)-3-Methyl-2-oxopentanoic acid => (S)-2-Methylbutanoyl-CoA. (S)-3-Methyl-2-oxopentanoic acid + CoA + NAD+ <=> (S)-2-Methylbutanoyl-CoA + CO2 + NADH + H+ (R03171, EC 1.2.1.25). Catalysed by 2-oxoisovalerate dehydrogenase E1 component subunit alpha: bckdha; 2-oxoisovalerate dehydrogenase E1 component subunit beta: bckdhb; dihydrolipoyl dehydrogenase: dldh; 2-oxoisovalerate dehydrogenase E2 component (dihydrolipoyl transacylase): dbt.
* Oxaloacetate <=> L-Aspartate. L-Aspartate + 2-Oxoglutarate <=> Oxaloacetate + L-Glutamate (R00355, EC 2.6.1.1). Catalysed by aspartate aminotransferase, cytoplasmic: got1, 129095311, got1l1; aspartate aminotransferase, mitochondrial: got2b.
* 4-Methyl-2-oxopentanoate <=> L-Leucine. L-Leucine + 2-Oxoglutarate <=> 4-Methyl-2-oxopentanoate + L-Glutamate (R01090, EC 2.6.1.42). Catalysed by branched-chain amino acid aminotransferase: bcat2, bcat1.
* 4-Methyl-2-oxopentanoate => 3-Methylbutanoyl-CoA. 4-Methyl-2-oxopentanoate + CoA + NAD+ <=> 3-Methylbutanoyl-CoA + CO2 + NADH + H+ (R01651, EC 1.2.1.25). Catalysed by 2-oxoisovalerate dehydrogenase E1 component subunit alpha: bckdha; 2-oxoisovalerate dehydrogenase E1 component subunit beta: bckdhb; dihydrolipoyl dehydrogenase: dldh; 2-oxoisovalerate dehydrogenase E2 component (dihydrolipoyl transacylase): dbt.
* L-Alanine <=> Pyruvate. L-Alanine + Glyoxylate <=> Pyruvate + Glycine (R00369, EC 2.6.1.44). Catalysed by alanine-glyoxylate transaminase / (R)-3-amino-2-methylpropionate-pyruvate transaminase: 129102107, 129102201; alanine-glyoxylate transaminase / serine-glyoxylate transaminase / serine-pyruvate transaminase: agxta (129094234), agxtb (129112547).
* Links 2-Oxo-5-methylthiopentanoic acid and Homomethionine. 2-Oxo-5-methylthiopentanoic acid + L-Amino acid <=> Homomethionine + 2-Oxo acid (R08622, EC 2.6.1.-). Catalysed by branched-chain amino acid aminotransferase: bcat2, bcat1.
* Links 2-Oxo-6-methylthiohexanoic acid and Dihomomethionine. 2-Oxo-6-methylthiohexanoic acid + L-Amino acid <=> Dihomomethionine + 2-Oxo acid (R08626, EC 2.6.1.-). Catalysed by branched-chain amino acid aminotransferase: bcat2, bcat1.

This pathway is 2-Oxocarboxylic acid metabolism - Anoplopoma fimbria (sablefish).
KEGG pathway afb01210
Class: Pathway map

2-Oxocarboxylic acids, also called 2-oxo acids and alpha-keto acids, are the most elementary set of metabolites that includes pyruvate (2-oxopropanoate), 2-oxobutanoate, oxaloacetate (2-oxosuccinate) and 2-oxoglutarate. This diagram illustrates the architecture of chain extension and modification reaction modules for 2-oxocarboxylic acids. The chain extension module RM001 is a tricarboxylic pathway where acetyl-CoA derived carbon is used to extend the chain length by one. The chain modification modules RM002 (including RM032) and RM033, together with a reductive amination step (RC00006 or RC00036), generate basic and branched-chain amino acids, respectively. The modification module RM030 is used in the biosynthesis of glucosinolates, a class of plant secondary metabolites, for conversion to oxime followed by addition of thio-glucose moiety. Furthermore, the chain extension from 2-oxoadipate to 2-oxosuberate is followed by coenzyme B biosynthesis in methonogenic archaea.

Modules complete in this genome:
* Lysine degradation, lysine => saccharopine => acetoacetyl-CoA (M00032)
* Citrate cycle, first carbon oxidation, oxaloacetate => 2-oxoglutarate (M00010)
* Citrate cycle, second carbon oxidation, 2-oxoglutarate => oxaloacetate (M00011)
* Pyruvate oxidation, pyruvate => acetyl-CoA (M00307)

Related pathways:
* Citrate cycle (TCA cycle); Arginine biosynthesis; Alanine, aspartate and glutamate metabolism; Glycine, serine and threonine metabolism; Cysteine and methionine metabolism; Valine, leucine and isoleucine biosynthesis; Lysine degradation; Pyruvate metabolism; Propanoate metabolism
